Cofactor and Prosthetic Group Metabolism in an organism or community that the file does not name
Subsystem of NP_bin_11_pep (JianfengLiu1/Biohydrogen_GEMs_iMeta), a genome-scale metabolic model of an organism or community that the file does not name. It holds 5 reactions and 2 genes.
The model file names no subsystems; reactions are grouped by the subsystem or pathway that their identifiers have in BiGG, VMH, KEGG or MetaCyc, so a group may be only a fragment of its pathway.

- ATP + GTP -> AMP + Guanosine 3'-diphosphate 5'-triphosphate + H+ in the cytosol. ATP:GTP 3'-diphosphotransferase (EC 2.7.6.5), encoded by NP_bin_11_GM000441. Rhea 22088, 22089; KEGG R00429; MetaNetX MNXR100457.
- ATP + Riboflavin C17H20N4O6 -> ADP + FMN C17H19N4O9P + H+ in the cytosol. Riboflavin kinase, encoded by NP_bin_11_GM000227.
- ATP + FMN C17H19N4O9P + H+ -> Flavin adenine dinucleotide oxidized + Diphosphate in the cytosol. FMN adenylyltransferase, encoded by NP_bin_11_GM000227.
- ATP + L-Cysteine + 1-deoxy-D-xylulose 5-phosphate + L-Tyrosine -> 4-Hydroxy-benzyl alcohol + 4-Methyl-5-(2-phosphoethyl)-thiazole + L-Alanine + AMP + CO2 + H2O + Diphosphate in the cytosol. Thiazole phosphate synthesis, no gene assigned.
- ATP + Coenzyme A + H+ + O-Succinylbenzoate -> AMP + Diphosphate + O-Succinylbenzoyl-CoA in the cytosol. O-succinylbenzoate-CoA ligase, no gene assigned.